1392836.0 (lanl/friendlyNets): Streptomycin biosynthesis
Organism: Lachnospiraceae bacterium TWA4
5 reactions and 7 genes.
The model file names no subsystems; reactions are grouped by the subsystem or pathway that their identifiers have in BiGG, VMH, KEGG or MetaCyc, so a group may be only a fragment of its pathway.

reaction | equation | compartment | EC | gene rule | PMID
rxn01675_c0: dTTP:alpha-D-glucose-1-phosphate thymidylyltransferase | Glucose-1-phosphate + TTP -> PPi + dTDPglucose | cytosol | 2.7.7.24 | KIR02072.1 | -
rxn01997_c0: dTDPglucose 4,6-hydro-lyase | dTDPglucose -> H2O + dTDP-4-oxo-6-deoxy-D-glucose | cytosol | 4.2.1.46 | KIR02071.1 or KIR02160.1 | -
rxn02000_c0: dTDP-4-dehydro-6-deoxy-D-glucose 3,5-epimerase | dTDP-4-oxo-6-deoxy-D-glucose <-> dTDP-4-oxo-L-rhamnose | cytosol | 5.1.3.13 | KIR02069.1 | -
rxn02003_c0: dTDP-6-deoxy-L-mannose:NADP+ 4-oxidoreductase | dTDP-rhamnose + NADP <-> NADPH + H+ + dTDP-4-oxo-L-rhamnose | cytosol | 1.1.1.133 | KIR01569.1 or KIR02070.1 | -
rxn00216_c0: ATP:D-glucose 6-phosphotransferase | ATP + D-Glucose -> ADP + H+ + D-glucose-6-phosphate | cytosol | 2.7.1.1, 2.7.1.2 | KIR02678.1 | -

Genes: KIR02069.1, KIR02071.1, KIR02160.1, KIR02072.1, KIR02678.1, KIR01569.1, KIR02070.1